Mycolic acid biosynthesis - Streptomyces sp. 71268
KEGG pathway strz00074
Organism: Streptomyces sp. 71268 (Prokaryotes > Bacteria > Actinomycetota > Streptomyces)
The steps and any description are KEGG's general ones. This genome's genes are matched to them by orthology.
Only part of this genome's gene assignments is listed here.
Class: Metabolism > Lipid metabolism

Mycolic acids are alpha-alkyl, beta-hydroxy long-chain fatty acids, which are essential components of the cell walls of mycobacteria and related bacteria such as Nocardia and Rhodococcus. The structures of mycolic acids are composed of a meromycolic chain and an alpha-branch. Functional groups and carbon chain lengths vary depending on the genus, species and strain levels of bacteria. Corynebacteria also synthesize mycolic acids, called corynomycolic acids, which are shorter and less modified than mycobacterial mycolic acids. In mycobacteria, the biosynthetic pathway starts with de novo synthesis and elongation of fatty acids by FAS I and FAS II, respectively. FAS II products undergo further elongation, desaturation and modification to produce meromycolic acids, while carboxylation of very-long-chain acyl-CoA further elongated by FAS I yields carboxyacyl-CoA (alpha-branch). Mycolic beta-ketoester formed by condensation of the activated meromycolic chain and the carboxylated acyl chain, upon reduction, leads to the mature mycolate, TMM (trehalose monomycolate). Mycolyltransferase (Ag85) then catalyzes the transfer of a mycolate from TMM to the cell wall arabinogalactan and to other TMMs to form mAGP and TDM (trehalose dimycolate), respectively.

## Reactions
* Acetyl-CoA => Malonyl-CoA. ATP + Acetyl-CoA + HCO3- <=> ADP + Orthophosphate + Malonyl-CoA (R00742, EC 6.4.1.2). Catalysed by acetyl-CoA/propionyl-CoA/long-chain acyl-CoA carboxylase, biotin carboxylase, biotin carboxyl carrier protein: OYE22_17960, OYE22_20890.
* Malonyl-CoA + Acyl-carrier protein => Malonyl-[acyl-carrier protein]. Malonyl-CoA + Acyl-carrier protein <=> CoA + Malonyl-[acyl-carrier protein] (R01626, EC 2.3.1.39). Catalysed by [acyl-carrier-protein] S-malonyltransferase: OYE22_24820.
* Long-chain trans-2-enoyl-[acyl-carrier protein] => Long-chain acyl-[acyl-carrier protein]. Long-chain acyl-[acyl-carrier protein] + NAD+ <=> Long-chain trans-2-enoyl-[acyl-carrier protein] + NADH + H+ (R13261, EC 1.3.1.118). Catalysed by meromycolic acid enoyl-[acyl-carrier protein] reductase: fabI (OYE22_03425), fabI (OYE22_27480).
* Very-long-chain trans-2-enoyl-[acyl-carrier protein] => Very-long-chain acyl-[acyl-carrier protein]. Very-long-chain acyl-[acyl-carrier protein] + NAD+ <=> Very-long-chain trans-2-enoyl-[acyl-carrier protein] + NADH + H+ (R13265, EC 1.3.1.118). Catalysed by meromycolic acid enoyl-[acyl-carrier protein] reductase: fabI.
* Ultra-long-chain mono-unsaturated trans-2-enoyl-[acyl-carrier protein] => Ultra-long-chain mono-unsaturated acyl-[acyl-carrier protein]. Ultra-long-chain mono-unsaturated acyl-[acyl-carrier protein] + NAD+ <=> Ultra-long-chain mono-unsaturated trans-2-enoyl-[acyl-carrier protein] + NADH + H+ (R13269, EC 1.3.1.118). Catalysed by meromycolic acid enoyl-[acyl-carrier protein] reductase: fabI.
* Ultra-long-chain di-unsaturated trans-2-enoyl-[acyl-carrier protein] => Ultra-long-chain di-unsaturated acyl-[acyl-carrier protein]. Ultra-long-chain di-unsaturated acyl-[acyl-carrier protein] + NAD+ <=> Ultra-long-chain di-unsaturated trans-2-enoyl-[acyl-carrier protein] + NADH + H+ (R13273, EC 1.3.1.118). Catalysed by meromycolic acid enoyl-[acyl-carrier protein] reductase: fabI.
* Very-long-chain acyl-CoA => Very-long-chain alpha-carboxyacyl-CoA. ATP + Very-long-chain acyl-CoA + HCO3- <=> ADP + Orthophosphate + Very-long-chain alpha-carboxyacyl-CoA (R13256, EC 6.4.1.-). Catalysed by acetyl-CoA/propionyl-CoA/long-chain acyl-CoA carboxylase, biotin carboxylase, biotin carboxyl carrier protein: OYE22_17960, OYE22_20890; propionyl-CoA/long-chain acyl-CoA carboxylase carboxyl transferase subunit: OYE22_20915; acyl-CoA carboxylase epsilon subunit: OYE22_17955, OYE22_20910.
* Apo-[acyl-carrier protein] => Acyl-carrier protein. CoA + Apo-[acyl-carrier protein] <=> Adenosine 3',5'-bisphosphate + Acyl-carrier protein (R01625, EC 2.7.8.7). Catalysed by enterobactin synthetase component D / holo-[acyl-carrier protein] synthase: OYE22_32315.
